Model Exported from COBRA Toolbox (rangel10/tesis-repo): Oxidative Phosphorylation
Organism: Saccharomyces cerevisiae S288C
19 reactions and 75 genes.

- ADP [vacuole] + 3 H+ [cytoplasm] + Phosphate [vacuole] => ATP [vacuole] + H2O [vacuole] + 2 H+ [vacuole]. ATP synthase  vacuole (EC 3.6.3.14), encoded by VMA2 [YBR127C] and VMA1 [YDL185W] and VMA3 [YEL027W] and VMA8 [YEL051W] and VMA7 [YGR020C] and VMA16 [YHR026W] and VMA10 [YHR039C_A] and VMA5 [YKL080W] and VMA6 [YLR447C] and VPH1 [YOR270C] and VMA4 [YOR332W] and VMA11 [YPL234C] and VMA13 [YPR036W].
- ADP [Golgi apparatus] + 3 H+ [cytoplasm] + Phosphate [Golgi apparatus] => ATP [Golgi apparatus] + H2O [Golgi apparatus] + 2 H+ [Golgi apparatus]. ATP synthase  Golgi Apparatus (EC 3.6.3.14), encoded by VMA2 [YBR127C] and VMA1 [YDL185W] and VMA3 [YEL027W] and VMA8 [YEL051W] and VMA7 [YGR020C] and VMA16 [YHR026W] and VMA10 [YHR039C_A] and VMA5 [YKL080W] and VMA6 [YLR447C] and STV1 [YMR054W] and VMA4 [YOR332W] and VMA11 [YPL234C] and VMA13 [YPR036W].
- ADP [mitochondrion] + 3 H+ [cytoplasm] + Phosphate [mitochondrion] => ATP [mitochondrion] + H2O [mitochondrion] + 2 H+ [mitochondrion]. ATP synthase  mitochondrial (EC 3.6.3.14), encoded by (ATP8 [Q0080] and ATP6 [Q0085] and OLI1 [Q0130] and ATP1 [YBL099W] and ATP3 [YBR039W] and ATP16 [YDL004W] and INH1 [YDL181W] and ATP5 [YDR298C] and ATP17 [YDR377W] and ATP2 [YJR121W] and ATP7 [YKL016C] and ATP14 [YLR295C] and ATP18 [YML081C_A] and ATP4 [YPL078C] and ATP15 [YPL271W]) or (ATP8 [Q0080] and ATP6 [Q0085] and OLI1 [Q0130] and ATP1 [YBL099W] and ATP3 [YBR039W] and ATP16 [YDL004W] and INH1 [YDL181W] and ATP5 [YDR298C] and TIM11 [YDR322C_A] and ATP17 [YDR377W] and ATP2 [YJR121W] and ATP7 [YKL016C] and ATP14 [YLR295C] and ATP18 [YML081C_A] and ATP19 [YOL077W_A] and ATP4 [YPL078C] and ATP15 [YPL271W] and ATP20 [YPR020W]).
- Formate [cytoplasm] + H+ [cytoplasm] + Ubiquinone 6 [mitochondrion] => CO2 [cytoplasm] + Ubiquinol 6 [mitochondrion]. Formate  dehydrogenase  cytosolicmitochondrial (EC 1.2.2.1), no gene assigned.
- L-Malate + NAD+ <=> H+ + Oxaloacetate + NADH in the peroxisome. Malate dehydrogenase  peroxisomal (EC 1.1.1.299, 1.1.1.37), encoded by MDH3 [YDL078C].
- H+ [cytoplasm] + NADH [cytoplasm] + Ubiquinone 6 [mitochondrion] => NAD+ [cytoplasm] + Ubiquinol 6 [mitochondrion]. NADH dehydrogenase  cytosolicmitochondrial (EC 1.6.99.3), encoded by NDE1 [YMR145C] or NDE2 [YDL085W].
- H+ + NADH + Ubiquinone 6 => NAD+ + Ubiquinol 6 in the mitochondrion. NADH dehydrogenase  mitochondrial (EC 1.6.99.3), encoded by NDI1 [YML120C] or ACP1 [YKL192C].
- Fumarate + H2O <=> L-Malate in the cytoplasm. Fumarase (EC 4.2.1.2), encoded by FUM1 [YPL262W].
- L-Malate + NAD+ <=> H+ + Oxaloacetate + NADH in the cytoplasm. Malate dehydrogenase (EC 1.1.1.299, 1.1.1.37), encoded by MDH2 [YOL126C].
- H2O + Diphosphate => H+ + 2 Phosphate in the cytoplasm. Inorganic diphosphatase (EC 3.6.1.1), encoded by IPP1 [YBR011C].
- H2O + Diphosphate => H+ + 2 Phosphate in the mitochondrion. Inorganic diphosphatase (EC 3.6.1.1), encoded by PPA2 [YMR267W].
- FADH2 + Ubiquinone 6 <=> FAD + Ubiquinol 6 in the mitochondrion. Succinate dehydrogenase  ubiquinone 6   mitochondrial (EC 1.3.5.1), encoded by (SDH4 [YDR178W] and SDH3 [YKL141W] and SDH1 [YKL148C] and SDH2 [YLL041C]) or (SDH3 [YKL141W] and SDH1 [YKL148C] and SDH2 [YLL041C] and SHH4 [YLR164W]) or (SDH4 [YDR178W] and SDH1 [YKL148C] and SDH2 [YLL041C] and SHH3 [YMR118C]) or (SDH4 [YDR178W] and SDH9 [YJL045W] and SDH3 [YKL141W] and SDH2 [YLL041C]).
- 2 Ferrocytochrome c C42H53FeN8O6S2 + Hydrogen peroxide => 2 Ferricytochrome c C42H52FeN8O6S2 + 2 H2O in the mitochondrion. Cytochrome c peroxidase  mitochondrial, encoded by (CCP1 [YKR066C] and CYC1 [YJR048W]) or (CCP1 [YKR066C] and CYC7 [YEL039C]).
- 2 Ferricytochrome c C42H52FeN8O6S2 [mitochondrion] + 1.5 H+ [mitochondrion] + Ubiquinol 6 [mitochondrion] => 2 Ferrocytochrome c C42H53FeN8O6S2 [mitochondrion] + 1.5 H+ [cytoplasm] + Ubiquinone 6 [mitochondrion]. Ubiquinol 6 cytochrome c reductase, encoded by (COB [Q0105] and COR1 [YBL045C] and QCR7 [YDR529C] and RIP1 [YEL024W] and QCR6 [YFR033C] and QCR9 [YGR183C] and QCR10 [YHR001W_A] and QCR8 [YJL166W] and CYT1 [YOR065W] and QCR2 [YPR191W] and CYC7 [YEL039C]) or (COB [Q0105] and COR1 [YBL045C] and QCR7 [YDR529C] and RIP1 [YEL024W] and QCR6 [YFR033C] and QCR9 [YGR183C] and QCR10 [YHR001W_A] and QCR8 [YJL166W] and CYT1 [YOR065W] and QCR2 [YPR191W] and CYC1 [YJR048W]).
- 4 Ferrocytochrome c C42H53FeN8O6S2 [mitochondrion] + 6 H+ [mitochondrion] + O2 [mitochondrion] => 4 Ferricytochrome c C42H52FeN8O6S2 [mitochondrion] + 2 H2O [mitochondrion] + 6 H+ [cytoplasm]. Cytochrome c oxidase  mitochondrial, encoded by (COX1 [Q0045] and COX2 [Q0250] and COX3 [Q0275] and COX9 [YDL067C] and COX4 [YGL187C] and COX13 [YGL191W] and COX6 [YHR051W] and COX12 [YLR038C] and COX8 [YLR395C] and COX7 [YMR256C] and COX5A [YNL052W] and CYC7 [YEL039C]) or (COX1 [Q0045] and COX2 [Q0250] and COX3 [Q0275] and COX9 [YDL067C] and COX4 [YGL187C] and COX13 [YGL191W] and COX6 [YHR051W] and COX12 [YLR038C] and COX8 [YLR395C] and COX7 [YMR256C] and COX5A [YNL052W] and CYC1 [YJR048W]) or (COX1 [Q0045] and COX2 [Q0250] and COX3 [Q0275] and COX9 [YDL067C] and COX4 [YGL187C] and COX13 [YGL191W] and COX6 [YHR051W] and COX5B [YIL111W] and COX12 [YLR038C] and COX8 [YLR395C] and COX7 [YMR256C] and CYC1 [YJR048W]) or (COX1 [Q0045] and COX2 [Q0250] and COX3 [Q0275] and COX9 [YDL067C] and COX4 [YGL187C] and COX13 [YGL191W] and COX6 [YHR051W] and COX5B [YIL111W] and COX12 [YLR038C] and COX8 [YLR395C] and COX7 [YMR256C] and CYC7 [YEL039C]).
- FADH2 + Fumarate => FAD + Succinate in the mitochondrion. Fumarate reductase (EC 1.3.5.1), encoded by OSM1 [YJR051W].
- FAD + Succinate <=> FADH2 + Fumarate in the mitochondrion. Succinate dehydrogenase (EC 1.3.5.1), encoded by (SDH3 [YKL141W] and SDH1 [YKL148C] and SDH2 [YLL041C] and SHH4 [YLR164W]) or (SDH4 [YDR178W] and SDH1 [YKL148C] and SDH2 [YLL041C] and SHH3 [YMR118C]) or (SDH4 [YDR178W] and SDH9 [YJL045W] and SDH3 [YKL141W] and SDH2 [YLL041C]) or (SDH4 [YDR178W] and SDH3 [YKL141W] and SDH1 [YKL148C] and SDH2 [YLL041C]).
- Fumarate + H2O <=> L-Malate in the mitochondrion. Fumarase  mitochondrial (EC 4.2.1.2), encoded by FUM1 [YPL262W].
- L-Malate + NAD+ <=> H+ + Oxaloacetate + NADH in the mitochondrion. Malate dehydrogenase  mitochondrial (EC 1.1.1.299, 1.1.1.37), encoded by MDH1 [YKL085W].